Cardiolipin Biosynthesis CL(a-13:0/i-12:0/a-15:0/a-21:0) (SMP0045297, PW046202)

Organism: Homo sapiens
Category: Disease

Description:
Cardiolipin (CL) is an important component of the inner mitochondrial membrane where it constitutes about 20% of the total lipid composition. It is essential for the optimal function of numerous enzymes that are involved in mitochondrial energy metabolism. (Wikipedia) Cardiolipin biosynthesis occurs mainly in the mitochondria, but there also exists an alternative synthesis route for CDP-diacylglycerol that takes place in the endoplasmic reticulum. This second route may supplement this pathway. All membrane-localized enzymes are coloured dark green in the image. First, dihydroxyacetone phosphate (or glycerone phosphate) from glycolysis is used by the cytosolic enzyme glycerol-3-phosphate dehydrogenase [NAD(+)] to synthesize sn-glycerol 3-phosphate. Second, the mitochondrial outer membrane enzyme glycerol-3-phosphate acyltransferase esterifies an acyl-group to the sn-1 position of sn-glycerol 3-phosphate to form 1-acyl-sn-glycerol 3-phosphate (lysophosphatidic acid or LPA). Third, the enzyme 1-acyl-sn-glycerol-3-phosphate acyltransferase converts LPA into phosphatidic acid (PA or 1,2-diacyl-sn-glycerol 3-phosphate) by esterifying an acyl-group to the sn-2 position of the glycerol backbone. PA is then transferred to the inner mitochondrial membrane to continue cardiolipin synthesis. Fourth, magnesium-dependent phosphatidate cytidylyltransferase catalyzes the conversion of PA into CDP-diacylglycerol. Fifth, CDP-diacylglycerol--glycerol-3-phosphate 3-phosphatidyltransferase synthesizes phosphatidylglycerophosphate (PGP). Sixth, phosphatidylglycerophosphatase and protein-tyrosine phosphatase dephosphorylates PGP to form phosphatidylglycerol (PG). Last, cardiolipin synthase catalyzes the synthesis of cardiolipin by transferring a phosphatidyl group from a second CDP-diacylglycerol to PG. It requires a divalent metal cation cofactor. Newly synthesized cardiolipins undergo remodeling, a process carried out by the enzyme tafazzin. A mutated tafazzin gene disrupts this post-synthetic remodeling and causes Barth syndrome (BTHS), an X-linked human disease (PMID: 16973164). BTHS patients seem to lack acyl specificity and consequently, many potential cardiolipin species can exist (PMID: 16226238).

Proteins:
Phosphatidate cytidylyltransferase 2 (CDS2, O95674); Cardiolipin synthase (CRLS1, Q9UJA2); CDP-diacylglycerol--glycerol-3-phosphate 3-phosphatidyltransferase, mitochondrial (PGS1, Q32NB8); Glycerol-3-phosphate acyltransferase 1, mitochondrial (GPAM, Q9HCL2); Glycerol-3-phosphate dehydrogenase [NAD(+)], cytoplasmic (GPD1, P21695); Phosphatidylglycerophosphatase and protein-tyrosine phosphatase 1 (PTPMT1, Q8WUK0); 1-acyl-sn-glycerol-3-phosphate acyltransferase epsilon (AGPAT5, Q9NUQ2)

Metabolites:
Anteisotridecanoyl-CoA; CDP-DG(a-13:0/i-12:0); CDP-DG(a-15:0/a-21:0); CL(a-13:0/i-12:0/a-15:0/a-21:0); Coenzyme A; Cytidine monophosphate; Cytidine triphosphate; Dihydroxyacetone phosphate; Glycerol 3-phosphate; Hydrogen Ion; Isododecanoyl-CoA; LPA(a-13:0/0:0); NAD; NADH; PA(a-13:0/i-12:0); PG(a-13:0/i-12:0); PGP(a-13:0/i-12:0); Phosphate; Pyrophosphate; Water

Reactions:
1. NADH + Dihydroxyacetone phosphate + Hydrogen Ion => NAD + Glycerol 3-phosphate; enzyme: Glycerol-3-phosphate dehydrogenase [NAD(+)], cytoplasmic (GPD1)
2. Anteisotridecanoyl-CoA + Glycerol 3-phosphate => Coenzyme A + LPA(a-13:0/0:0); enzyme: Glycerol-3-phosphate acyltransferase 1, mitochondrial (GPAM)
3. Isododecanoyl-CoA + LPA(a-13:0/0:0) => Coenzyme A + PA(a-13:0/i-12:0); enzyme: 1-acyl-sn-glycerol-3-phosphate acyltransferase epsilon (AGPAT5)
4. PA(a-13:0/i-12:0) + Cytidine triphosphate => CDP-DG(a-13:0/i-12:0) + Pyrophosphate; enzyme: Phosphatidate cytidylyltransferase 2 (CDS2); EC 2.7.7.41
5. CDP-DG(a-13:0/i-12:0) + Glycerol 3-phosphate => Cytidine monophosphate + PGP(a-13:0/i-12:0); enzyme: CDP-diacylglycerol--glycerol-3-phosphate 3-phosphatidyltransferase, mitochondrial (PGS1); EC 2.7.8.5
6. Water + PGP(a-13:0/i-12:0) => PG(a-13:0/i-12:0) + Phosphate; enzyme: Phosphatidylglycerophosphatase and protein-tyrosine phosphatase 1 (PTPMT1)
7. CDP-DG(a-15:0/a-21:0) + PG(a-13:0/i-12:0) => Cytidine monophosphate + CL(a-13:0/i-12:0/a-15:0/a-21:0); enzyme: Cardiolipin synthase (CRLS1)

Linked pathways:
Glycolysis via Dihydroxyacetone phosphate

References:
PMID 16678169, PMID 21173190, PMID 22409430, PMID 18238778, PMID 16460752, PMID 24549054, PMID 7772607, PMID 14702039, PMID 17974005